ROS detoxification in Escherichia coli MP020980 2
Subsystem of AGORA2 Escherichia coli MP020980 2, a genome-scale metabolic model of Escherichia coli MP020980 2, version 2.01. It holds 3 reactions and 12 genes.

1. Superoxide Dismutase, EC 1.15.1.1
   2 H+ + 2 superoxide -> Hydrogen peroxide + O2  (cytosol)
   Genes: ECMP0209802_RS02910 or (WP_000007283.1 or ECMP0209802_RS14300) or (ECMP0209802_RS14345 or ECMP0209802_RS12585) or WP_001297064.1 or WP_001296937.1

2. hydrogen peroxide reductase (thioredoxin), EC 1.11.1.7
   Hydrogen peroxide + Reduced thioredoxin -> 2 H2O + Oxidized thioredoxin  (cytosol)
   Genes: WP_001755736.1 or WP_001612033.1 or ECMP0209802_RS03565

3. Hydrogen-Peroxide:Hydrogen-Peroxide Oxidoreductase Ec:1.11.1.6
   2 Hydrogen peroxide -> 2 H2O + O2  (cytosol)
   Genes: (ECMP0209802_RS02660 or ECMP0209802_RS13930) or (ECMP0209802_RS02660 or ECMP0209802_RS13930)

Genes: ECMP0209802_RS02910, WP_000007283.1, ECMP0209802_RS14300, ECMP0209802_RS14345, ECMP0209802_RS12585, WP_001297064.1, WP_001296937.1, WP_001755736.1, WP_001612033.1, ECMP0209802_RS03565, ECMP0209802_RS02660, ECMP0209802_RS13930